Phosphatidylethanolamine Biosynthesis PE(20:4(5Z,8Z,11Z,14Z)-OH(16R)/16:0) (SMP0127441, PW129060)

Organism: Homo sapiens
Category: Metabolic

Description
Phosphatidylethanolamines (PE) are a class of phospholipids that incorporate a phosphoric acid headgroup into a diacylglycerol backbone. They are the second most abundant phospholipid in eukaryotic cell membranes, and contrary to phosphatidylcholine, it is concentrated with phosphatidylserine in the cell membrane's inner leaflet. In Homo sapiens, there exist two phosphatidylethanolamine biosynthesis pathways. In the visualization, all enzymes that are dark green in colour are membrane-localized. The first pathway synthesizes phosphatidylethanolamine from ethanolamine via the Kennedy pathway. First, the cytosol-localized enzyme choline/ethanolamine kinase catalyzes the conversion of choline into phosphocholine. Second, choline-phosphate cytidylyltransferase, localized to the endoplasmic reticulum membrane, catalyzes the conversion of phosphocholine to CDP-choline. Last, choline/ethanolaminephosphotransferase catalyzes phosphatidylcholine biosynthesis from CDP-choline. It requires either magnesium or manganese ions as cofactors. Phosphatidylethanolamine is also synthesized from phosphatidylserine at the mitochondrial inner membrane by phosphatidylserine decarboxylase. Phosphatidylserine, itself, is synthesized using a base-exchange reaction with phosphatidylcholine. This reaction is catalyzed by phosphatidylserine synthase which is located in the endoplasmic reticulum membrane.

Reactions among these elements
1. Ethanolamine + Adenosine triphosphate => O-Phosphoethanolamine + Adenosine diphosphate + Hydrogen Ion; catalyst: Choline/ethanolamine kinase (CHKA)
2. Cytidine triphosphate + O-Phosphoethanolamine => Pyrophosphate + CDP-ethanolamine; catalyst: Ethanolamine-phosphate cytidylyltransferase (PCYT2)

Proteins
Choline/ethanolamine kinase (CHKB, Q9Y259); Ethanolamine-phosphate cytidylyltransferase (PCYT2, Q99447); PhosphatidylSerine SYnthase; Choline/EthanolaminePhosphoTransferase

Genes in the diagram
CHKA, PTDSS1, PISD, CEPT1

Metabolites
Adenosine diphosphate; Adenosine triphosphate; Carbon dioxide; CDP-ethanolamine; Choline; Cytidine monophosphate; Cytidine triphosphate; Ethanolamine; Hydrogen Ion; L-Serine; O-Phosphoethanolamine; Phosphatidylcholine; Pyrophosphate

References
PMID 22791820, PMID 10893425, PMID 19915674, PMID 1618328, PMID 16554811, PMID 15489334, PMID 9083101, PMID 14702039